Model Exported from COBRA Toolbox (pwendering/COMMIT): Reactions with no subsystem (part 6 of 8)
Organism: an organism or community that the file does not name
1832 reactions and 997 genes.

reaction | equation | compartment | EC | gene rule | PMID
MNXR99876_c | H+ + NADH + Dihydroxyacetone phosphate -> Glycerol 3-phosphate + NAD+ | cytosol | - | Soil787|Soil787.peg.3174 | -
MNXR135864_c | H2O + 2-hexadec-9-enoyl-sn-glycerol 3-phosphate <-> 2 H+ + Glycerol 3-phosphate + hexadecenoate | cytosol | - | Soil787|Soil787.peg.2467 | -
MNXR99881_c | Menaquinone 8 + Glycerol 3-phosphate -> Menaquinol 8 + Dihydroxyacetone phosphate | cytosol | - | Soil787|Soil787.peg.5094 | -
MNXR120583_c | Myristoyl ACP + Glycerol 3-phosphate -> 1-tetradecanoyl-sn-glycerol 3-phosphate + Acyl carrier protein | cytosol | - | (Soil787|Soil787.peg.1353 and Soil787|Soil787.peg.3173) or Soil787|Soil787.peg.3305 | -
MNXR99882_c | 2-Demethylmenaquinone 8 + Glycerol 3-phosphate -> 2-Demethylmenaquinol 8 + Dihydroxyacetone phosphate | cytosol | - | Soil787|Soil787.peg.5094 | -
MNXR119581_c | Glycerol 3-phosphate + an electron-transfer quinone -> Dihydroxyacetone phosphate + an electron-transfer quinol | cytosol | - | Soil787|Soil787.peg.5094 | -
MNXR116791_c | Nitrate + an electron-transfer quinol -> Nitrite + H2O + an electron-transfer quinone | cytosol | - | Soil787|Soil787.peg.883 | -
MNXR115842_c | (S)-Dihydroorotate + an electron-transfer quinone -> Orotate + an electron-transfer quinol | cytosol | - | Soil787|Soil787.peg.104 | -
MNXR123402_c | Glycolate + an electron-transfer quinone -> Glyoxylate + an electron-transfer quinol | cytosol | - | Soil787|Soil787.peg.6584 or Soil787|Soil787.peg.6585 | -
MNXR116093_c | H+ + NAD(P)H + an electron-transfer quinone -> NAD(P)+ + an electron-transfer quinol | cytosol | - | Soil787|Soil787.peg.2592 or Soil787|Soil787.peg.2617 or Soil787|Soil787.peg.2924 | -
MNXR116038_c | an electron-transfer quinone + (S)-malate -> Oxaloacetate + an electron-transfer quinol | cytosol | - | Soil787|Soil787.peg.2756 | -
MNXR140502_c | L-Proline + an electron-transfer quinone -> H+ + an electron-transfer quinol + (S)-1-pyrroline-5-carboxylate | cytosol | - | Soil787|Soil787.peg.3339 | -
MNXR140138_c | 2 H+ + NAD(P)H + (S)-1-pyrroline-5-carboxylate -> L-Proline + NAD(P)+ | cytosol | - | Soil787|Soil787.peg.3252 or Soil787|Soil787.peg.3478 | -
MNXR103187_c | L-Proline + FAD <-> 1-Pyrroline-5-carboxylate + FADH2 | cytosol | - | Soil787|Soil787.peg.3338 | -
MNXR102302_c | 2 H+ + 1-Pyrroline-5-carboxylate + NADPH -> L-Proline + NADP+ | cytosol | - | Soil787|Soil787.peg.3252 or Soil787|Soil787.peg.3478 | -
MNXR110502_c | L-Proline + Peptidyl-carrier protein + ATP <-> Diphosphate + AMP + L-Prolyl-[pcp] | cytosol | - | Soil787|Soil787.peg.3857 or Soil787|Soil787.peg.3861 | -
R12057_c | Peptidyl-carrier protein + (L-Prolyl)adenylate <-> AMP + L-Prolyl-[pcp] | cytosol | - | Soil787|Soil787.peg.3857 or Soil787|Soil787.peg.3861 | -
MNXR139796_c | L-Proline + FAD <-> FADH2 + (S)-1-pyrroline-5-carboxylate | cytosol | - | Soil787|Soil787.peg.3338 | -
MNXR138985_c | 2 H2O + NAD+ + (S)-1-pyrroline-5-carboxylate -> H+ + NADH + 2 L-Glutamate | cytosol | - | Soil787|Soil787.peg.3339 | -
R12056_c | L-Proline + ATP <-> Diphosphate + (L-Prolyl)adenylate | cytosol | - | Soil787|Soil787.peg.3857 or Soil787|Soil787.peg.3861 | -
MNXR102303_c | 2 H+ + NADH + 1-Pyrroline-5-carboxylate -> L-Proline + NAD+ | cytosol | - | Soil787|Soil787.peg.3478 | -
MNXR99890_c | O2 + Glycerol 3-phosphate -> Hydrogen peroxide + Dihydroxyacetone phosphate | cytosol | - | Soil787|Soil787.peg.5094 | -
MNXR95711_c | H+ + D-Glyceraldehyde + NADPH -> NADP+ + Glycerol | cytosol | - | Soil787|Soil787.peg.4210 | -
MNXR100310_c | H2O + D-Glyceraldehyde + NAD+ -> 2 H+ + NADH + (R)-Glycerate | cytosol | - | Soil787|Soil787.peg.3584 | -
MNXR141907_c | H2O + D-Glyceraldehyde + NAD+ -> 2 H+ + NADH + Glycerate | cytosol | - | Soil787|Soil787.peg.5219 or Soil787|Soil787.peg.3584 | -
MNXR141891_c | ATP + Glycerate <-> H+ + 3 Phosphoglycerate + ADP | cytosol | - | Soil787|Soil787.peg.4209 | -
MNXR141087_c | 3 Phosphoglycerate + ATP <-> 3-Phospho-D-glyceroyl phosphate + ADP | cytosol | - | Soil787|Soil787.peg.5620 | -
MNXR133115_c | D-Glycerate 2-phosphate <-> 3 Phosphoglycerate | cytosol | - | Soil787|Soil787.peg.5622 | -
MNXR132639_c | 3 Phosphoglycerate + NAD+ <-> H+ + NADH + 3-Phosphohydroxypyruvate | cytosol | - | Soil787|Soil787.peg.3150 or Soil787|Soil787.peg.5246 or Soil787|Soil787.peg.65 | -
MNXR138698_c | ATP + β-D-fructofuranose 6-phosphate <-> H+ + ADP + β-D-fructose 1,6-bisphosphate | cytosol | - | Soil787|Soil787.peg.63 | -
MNXR138109_c | H2O + 2 β-D-fructose 1,6-bisphosphate -> 2 β-D-fructofuranose 6-phosphate + Phosphate | cytosol | - | Soil787|Soil787.peg.3807 or Soil787|Soil787.peg.5208 | -
MNXR95167_c | β-D-fructofuranose + ATP <-> H+ + ADP + β-D-fructofuranose 6-phosphate | cytosol | - | Soil787|Soil787.peg.304 | -
MNXR102535_c | 2 D-Glucose 6-phosphate <-> 2 β-D-fructofuranose 6-phosphate | cytosol | - | Soil787|Soil787.peg.5266 | -
MNXR101382_c | D-mannopyranose 6-phosphate <-> 2 β-D-fructofuranose 6-phosphate | cytosol | - | Soil787|Soil787.peg.2402 or Soil787|Soil787.peg.4637 or Soil787|Soil787.peg.5175 | -
MNXR101311_c | NAD+ + D-Mannitol 1-phosphate <-> H+ + NADH + 2 β-D-fructofuranose 6-phosphate | cytosol | - | Soil787|Soil787.peg.6854 | -
MNXR139083_c | Diphosphate + 2 β-D-fructofuranose 6-phosphate <-> H+ + Phosphate + 2 β-D-fructose 1,6-bisphosphate | cytosol | - | Soil787|Soil787.peg.63 | -
MNXR138998_c | ATP + 2 D-Fructose <-> ADP + 2 β-D-fructofuranose 6-phosphate | cytosol | - | Soil787|Soil787.peg.4316 or Soil787|Soil787.peg.3880 or Soil787|Soil787.peg.5391 | -
MNXR102536_c | alpha-D-glucose 6-phosphate <-> 2 β-D-fructofuranose 6-phosphate | cytosol | - | Soil787|Soil787.peg.5266 | -
MNXR99910_c | Beta D glucose 6 phosphate C6H11O9P <-> 2 β-D-fructofuranose 6-phosphate | cytosol | - | Soil787|Soil787.peg.5266 | -
MNXR104285_c | D-Sorbitol 6-phosphate + NAD+ <-> H+ + NADH + 2 β-D-fructofuranose 6-phosphate | cytosol | - | Soil787|Soil787.peg.1350 or Soil787|Soil787.peg.2083 or Soil787|Soil787.peg.4266 or Soil787|Soil787.peg.607 or Soil787|Soil787.peg.2487 or Soil787|Soil787.peg.6693 | -
MNXR104279_c | Sedoheptulose 1,7-bisphosphate + H2O -> 2 Sedoheptulose 7-phosphate + Phosphate | cytosol | - | Soil787|Soil787.peg.3807 or Soil787|Soil787.peg.5208 | -
MNXR104084_c | Alpha-D-Ribose 5-phosphate <-> D-Ribulose 5-phosphate | cytosol | - | Soil787|Soil787.peg.1164 or Soil787|Soil787.peg.6711 | -
MNXR123390_c | H+ + NADH + D-Ribulose 5-phosphate -> H2O + 1-deoxy-D-xylulose 5-phosphate + NAD+ | cytosol | - | Soil787|Soil787.peg.1909 or Soil787|Soil787.peg.2146 | -
MNXR140148_c | D-Ribose + ATP -> H+ + ADP + 3 ribose 5 phosphate | cytosol | - | Soil787|Soil787.peg.3773 | -
MNXR105162_c | Uridine + ATP -> H+ + ADP + UMP | cytosol | - | Soil787|Soil787.peg.2533 | -
MNXR97823_c | Uridine + DUTP <-> H+ + DUDP + UMP | cytosol | - | Soil787|Soil787.peg.2533 | -
MNXR97821_c | Cytidine + DUTP <-> H+ + CMP + DUDP | cytosol | - | Soil787|Soil787.peg.2533 | -
MNXR101938_c | ATP + DUDP -> DUTP + ADP | cytosol | - | Soil787|Soil787.peg.3194 | -
MNXR105070_c | H2O + UDPglucose <-> UMP + alpha-D-glucopyranose 1-phosphate | cytosol | - | Soil787|Soil787.peg.5932 | -
MNXR140068_c | H+ + UTP + alpha-D-glucopyranose 1-phosphate <-> Diphosphate + UDPglucose | cytosol | - | Soil787|Soil787.peg.1413 or Soil787|Soil787.peg.1958 or Soil787|Soil787.peg.3453 or Soil787|Soil787.peg.5163 or Soil787|Soil787.peg.5304 | -
MNXR138907_c | UDPglucose <-> UDPgalactose | cytosol | - | Soil787|Soil787.peg.2413 or Soil787|Soil787.peg.2415 or Soil787|Soil787.peg.2677 or Soil787|Soil787.peg.34 or Soil787|Soil787.peg.4211 or Soil787|Soil787.peg.4827 or Soil787|Soil787.peg.5040 or Soil787|Soil787.peg.6583 | -
MNXR138471_c | H+ + UTP + Alpha-D-Galactose 1-phosphate <-> Diphosphate + UDPgalactose | cytosol | - | Soil787|Soil787.peg.5039 | -
MNXR138916_c | Alpha-D-Galactose 1-phosphate + UDPglucose <-> D-Glucose 1-phosphate + UDPgalactose | cytosol | - | - | -
MNXR100022_c | H+ + UTP + D-Glucose 1-phosphate -> Diphosphate + UDPglucose | cytosol | - | Soil787|Soil787.peg.1958 or Soil787|Soil787.peg.5163 or Soil787|Soil787.peg.5304 | -
MNXR105057_c | UDPglucose <-> UDP-alpha-D-galactose | cytosol | - | Soil787|Soil787.peg.2389 or Soil787|Soil787.peg.5040 or Soil787|Soil787.peg.6583 | -
MNXR140062_c | Alpha-D-Galactose 1-phosphate + UDPglucose <-> UDP-alpha-D-galactose + alpha-D-glucopyranose 1-phosphate | cytosol | - | Soil787|Soil787.peg.5039 | -
MNXR140067_c | H+ + ATP + alpha-D-glucopyranose 1-phosphate -> Diphosphate + ADPglucose | cytosol | - | Soil787|Soil787.peg.3640 or Soil787|Soil787.peg.5754 | -
MNXR100223_c | ADPglucose -> H+ + ADP + Glycogen | cytosol | - | Soil787|Soil787.peg.3227 or Soil787|Soil787.peg.3642 | -
MNXR100214_c | Phosphate + Glycogen -> D-Glucose 1-phosphate | cytosol | - | Soil787|Soil787.peg.3639 or Soil787|Soil787.peg.4063 | -
MNXR100243_c | H+ + ATP + D-Glucose 1-phosphate -> Diphosphate + ADPglucose | cytosol | - | Soil787|Soil787.peg.3640 or Soil787|Soil787.peg.3641 or Soil787|Soil787.peg.5163 or Soil787|Soil787.peg.5755 | -
MNXR135832_c | ADPglucose + glycogenn 1 <-> ADP + Glycogen | cytosol | - | Soil787|Soil787.peg.3642 | -
MNXR135018_c | Phosphate + Glycogen <-> D-Glucose 1-phosphate + glycogenn 1 | cytosol | - | Soil787|Soil787.peg.4063 | -
MNXR102548_c | D-Glucose 1-phosphate <-> D-Glucose 6-phosphate | cytosol | - | Soil787|Soil787.peg.3755 or Soil787|Soil787.peg.932 | -
MNXR99907_c | D-Glucose 6-phosphate + NADP+ <-> H+ + 6-phospho-D-glucono-1,5-lactone + NADPH | cytosol | - | Soil787|Soil787.peg.3978 | -
MNXR102539_c | H2O + 6-phospho-D-glucono-1,5-lactone -> H+ + 6-Phospho-D-gluconate | cytosol | - | Soil787|Soil787.peg.3344 | -
MNXR113581_c | 6-Phospho-D-gluconate + NAD+ -> NADH + CO2 + D-Ribulose 5-phosphate | cytosol | - | Soil787|Soil787.peg.1457 | -
MNXR107282_c | 6-Phospho-D-gluconate + NAD+ <-> H+ + NADH + 2-dehydro-6-phospho-D-gluconate | cytosol | - | Soil787|Soil787.peg.3150 or Soil787|Soil787.peg.5246 or Soil787|Soil787.peg.65 | -
MNXR99903_c | NADP+ + Beta D glucose 6 phosphate C6H11O9P <-> H+ + 6-phospho-D-glucono-1,5-lactone + NADPH | cytosol | - | Soil787|Soil787.peg.3978 | -
MNXR114219_c | Beta D glucose 6 phosphate C6H11O9P + NAD+ <-> H+ + NADH + 6-phospho-D-glucono-1,5-lactone | cytosol | - | Soil787|Soil787.peg.3978 | -
MNXR99909_c | D-Glucose 6-phosphate <-> Beta D glucose 6 phosphate C6H11O9P | cytosol | - | Soil787|Soil787.peg.5266 | -
MNXR107081_c | beta D Glucose + ATP <-> H+ + Beta D glucose 6 phosphate C6H11O9P + ADP | cytosol | - | Soil787|Soil787.peg.3921 or Soil787|Soil787.peg.5610 | -
MNXR99911_c | alpha-D-glucose 6-phosphate <-> Beta D glucose 6 phosphate C6H11O9P | cytosol | - | Soil787|Soil787.peg.5266 | -
MNXR99912_c | D-Glucose 6-phosphate + H2O -> D-Glucose + Phosphate | cytosol | - | Soil787|Soil787.peg.117 or Soil787|Soil787.peg.3347 | -
MNXR100612_c | ATP + D-Glucose -> H+ + D-Glucose 6-phosphate + ADP | cytosol | - | Soil787|Soil787.peg.3921 or Soil787|Soil787.peg.5610 | -
MNXR140129_c | alpha-D-glucopyranose 1-phosphate <-> 2 D-Glucose 6-phosphate | cytosol | - | Soil787|Soil787.peg.5490 | -
MNXR104925_c | H2O + 2 Alpha,alpha'-Trehalose 6-phosphate <-> 2 D-Glucose 6-phosphate + D-Glucose | cytosol | - | Soil787|Soil787.peg.1464 or Soil787|Soil787.peg.3793 | -
MNXR97317_c | Melibiose + H2O <-> D-Galactose + D-Glucose | cytosol | - | Soil787|Soil787.peg.6799 or Soil787|Soil787.peg.6794 or Soil787|Soil787.peg.5364 or Soil787|Soil787.peg.3415 or Soil787|Soil787.peg.6663 or Soil787|Soil787.peg.3013 or Soil787|Soil787.peg.488 | -
MNXR99985_c | ATP + D-Galactose <-> H+ + Alpha-D-Galactose 1-phosphate + ADP | cytosol | - | Soil787|Soil787.peg.5041 or Soil787|Soil787.peg.5302 | -
MNXR101747_c | H2O + Manninotriose <-> Melibiose + D-Galactose | cytosol | - | Soil787|Soil787.peg.5364 or Soil787|Soil787.peg.6794 or Soil787|Soil787.peg.6799 or Soil787|Soil787.peg.488 or Soil787|Soil787.peg.6663 or Soil787|Soil787.peg.3013 or Soil787|Soil787.peg.3415 | -
MNXR100002_c | H2O + 4 D-Galactose + O2 <-> D-Galactonate + Hydrogen peroxide | cytosol | - | Soil787|Soil787.peg.4284 | -
MNXR99957_c | D-Galactonate -> 2-Dehydro-3-deoxy-D-galactonate + H2O | cytosol | - | Soil787|Soil787.peg.5747 | -
MNXR97213_c | 2-Dehydro-3-deoxy-D-galactonate + ATP -> H+ + ADP + 2-Dehydro-3-deoxy-D-galactonate 6-phosphate | cytosol | - | - | -
MNXR101747_c | H2O + Manninotriose <-> 4 D-Galactose + Melibiose | cytosol | - | Soil787|Soil787.peg.3415 or Soil787|Soil787.peg.5364 or Soil787|Soil787.peg.6794 or Soil787|Soil787.peg.3013 | -
MNXR138470_c | H2O + Melibiose -> D-Galactose + D-Glucose | cytosol | - | Soil787|Soil787.peg.3013 or Soil787|Soil787.peg.3415 or Soil787|Soil787.peg.3840 or Soil787|Soil787.peg.5364 | -
MNXR134274_c | D-Glucose <-> beta D Glucose | cytosol | - | Soil787|Soil787.peg.6001 | -
MNXR107082_c | alpha-D-glucopyranose <-> beta D Glucose | cytosol | - | Soil787|Soil787.peg.6001 | -
R11791_c | H2O + Isomaltose <-> beta D Glucose + D-Glucose | cytosol | - | Soil787|Soil787.peg.1618 | -
MNXR107699_c | D-Glucose + Protein N(pi)-phospho-L-histidine -> alpha-D-glucose 6-phosphate + a [protein]-L-histidine | cytosol | - | Soil787|Soil787.peg.102 or Soil787|Soil787.peg.1447 | -
MNXR107678_c | D-mannitol + Protein N(pi)-phospho-L-histidine <-> a [protein]-L-histidine + D-Mannitol 1-phosphate | cytosol | - | Soil787|Soil787.peg.6857 | -
MNXR139186_c | Protein N(pi)-phospho-L-histidine + 2 D-Fructose <-> D-Fructose 1-phosphate + a [protein]-L-histidine | cytosol | - | Soil787|Soil787.peg.5678 | -
MNXR99652_c | D-Fructose 1-phosphate + ATP -> H+ + D-Fructose 1,6-bisphosphate + ADP | cytosol | - | Soil787|Soil787.peg.5677 | -
MNXR107343_c | H2O + D-Mannitol 1-phosphate -> D-mannitol + Phosphate | cytosol | - | Soil787|Soil787.peg.3755 | -
MNXR140007_c | H2O + Melibiose -> D-Galactose + D-glucopyranose | cytosol | - | Soil787|Soil787.peg.494 | -
MNXR140072_c | NADP+ + D-glucopyranose -> H+ + Gluconolactone + NADPH | cytosol | - | Soil787|Soil787.peg.18 | -
MNXR140070_c | ATP + D-glucopyranose -> H+ + 2 D-Glucose 6-phosphate + ADP | cytosol | - | Soil787|Soil787.peg.2153 or Soil787|Soil787.peg.3921 or Soil787|Soil787.peg.5610 or Soil787|Soil787.peg.6763 | -
MNXR140069_c | D-glucopyranose <-> 2 D-Fructose | cytosol | - | Soil787|Soil787.peg.5712 | -
MNXR139210_c | Stachyose + H2O <-> Manninotriose + 2 D-Fructose | cytosol | - | Soil787|Soil787.peg.4173 or Soil787|Soil787.peg.2906 or Soil787|Soil787.peg.1055 | -
MNXR140045_c | H+ + DTTP + alpha-D-glucopyranose 1-phosphate -> Diphosphate + DTDPglucose | cytosol | - | Soil787|Soil787.peg.2423 or Soil787|Soil787.peg.4822 or Soil787|Soil787.peg.5297 | -
MNXR105163_c | Uridine + GTP -> H+ + GDP + UMP | cytosol | - | Soil787|Soil787.peg.2533 | -
MNXR105164_c | Uridine + ITP -> H+ + IDP + UMP | cytosol | - | Soil787|Soil787.peg.2533 | -
MNXR97040_c | H2O + Cytidine -> D-Ribose + Cytosine | cytosol | - | Soil787|Soil787.peg.3767 or Soil787|Soil787.peg.3768 or Soil787|Soil787.peg.3781 | -
MNXR96927_c | H+ + H2O + Cytosine -> Ammonium + Uracil | cytosol | - | Soil787|Soil787.peg.1715 or Soil787|Soil787.peg.1720 | -
MNXR97041_c | ATP + Cytidine -> H+ + CMP + ADP | cytosol | - | Soil787|Soil787.peg.2533 | -
MNXR97042_c | Cytidine + GTP -> H+ + GDP + CMP | cytosol | - | Soil787|Soil787.peg.2533 | -
MNXR105173_c | UTP + Cytidine <-> H+ + UDP + CMP | cytosol | - | Soil787|Soil787.peg.2533 or Soil787|Soil787.peg.3927 or Soil787|Soil787.peg.6338 or Soil787|Soil787.peg.6434 | -
MNXR97421_c | (S)-Dihydroorotate + Menaquinone 8 -> Menaquinol 8 + Orotate | cytosol | - | Soil787|Soil787.peg.104 | -
MNXR99213_c | FADH2 + Menaquinone 8 -> Menaquinol 8 + FAD | cytosol | - | Soil787|Soil787.peg.2470 or (Soil787|Soil787.peg.2472 and Soil787|Soil787.peg.3009 and Soil787|Soil787.peg.3010) | -
MNXR101863_c | H+ + NADH + Menaquinone 8 -> Menaquinol 8 + NAD+ | cytosol | - | Soil787|Soil787.peg.5469 | -
MNXR101892_c | H+ + Menaquinone 8 + NADPH -> Menaquinol 8 + NADP+ | cytosol | - | Soil787|Soil787.peg.2924 | -
MNXR101441_c | Menaquinone 8 + L-Malate -> Menaquinol 8 + Oxaloacetate | cytosol | - | Soil787|Soil787.peg.2756 | -
MNXR106516_c | Succinate + NAD+ <-> H+ + NADH + Fumarate | cytosol | - | Soil787|Soil787.peg.4159 or Soil787|Soil787.peg.5912 | -
MNXR99636_c | FADH2 + Fumarate -> H+ + Succinate + FAD | cytosol | - | (Soil787|Soil787.peg.4160 and Soil787|Soil787.peg.4158 and Soil787|Soil787.peg.2460) or Soil787|Soil787.peg.4159 | -
MNXR123892_c | Ubiquinone + Succinate -> Ubiquinol + Fumarate | cytosol | - | Soil787|Soil787.peg.4159 or Soil787|Soil787.peg.4160 or Soil787|Soil787.peg.4158 | -
MNXR97425_c | (S)-Dihydroorotate + Fumarate -> Orotate + Succinate | cytosol | - | Soil787|Soil787.peg.1172 | -
MNXR113981_c | coenzyme M + coenzyme B + Fumarate <-> CoB-CoM heterodisulfide + Succinate | cytosol | - | Soil787|Soil787.peg.5912 | -
MNXR107552_c | Succinate + D-cystathionine <-> L-Cysteine + O-Succinyl-L-homoserine | cytosol | - | Soil787|Soil787.peg.1845 or Soil787|Soil787.peg.1844 | -
MNXR95637_c | L-Cysteine + O Acetyl L homoserine C6H11NO4 -> H+ + Acetate + L-Cystathionine | cytosol | - | Soil787|Soil787.peg.1116 or Soil787|Soil787.peg.1845 | -
MNXR97012_c | H2O + L-Cystathionine -> Ammonium + 2-Oxobutanoate + L-Cysteine | cytosol | - | Soil787|Soil787.peg.1845 | -
MNXR104381_c | L-Cysteine + O-Succinyl-L-homoserine -> H+ + L Cystathionine C7H14N2O4S + Succinate | cytosol | - | Soil787|Soil787.peg.1845 | -
MNXR97014_c | L Cystathionine C7H14N2O4S + H2O -> Ammonium + 2-Oxobutanoate + L-Cysteine | cytosol | - | Soil787|Soil787.peg.1845 | -
MNXR103120_c | ATP + D-4'-Phosphopantothenate + L-Cysteine -> 2 H+ + Diphosphate + AMP + N-((R)-4-Phosphopantothenoyl)-L-cysteine | cytosol | - | Soil787|Soil787.peg.1403 | -
MNXR138714_c | H+ + N-((R)-4-Phosphopantothenoyl)-L-cysteine -> CO2 + Pantetheine 4'-phosphate | cytosol | - | Soil787|Soil787.peg.1403 | -
MNXR138056_c | H+ + ATP + Pantetheine 4'-phosphate -> Diphosphate + Dephospho-CoA | cytosol | - | Soil787|Soil787.peg.1359 | -
MNXR97762_c | ATP + Dephospho-CoA -> H+ + CoA + ADP | cytosol | - | Soil787|Soil787.peg.2864 or Soil787|Soil787.peg.6521 | -
MNXR141973_c | ATP + Phosphopantetheine <-> Diphosphate + Dephospho-CoA | cytosol | - | Soil787|Soil787.peg.1359 | -
MNXR138252_c | H2O + Dephospho-CoA <-> AMP + 4'-phosphopantetheine | cytosol | - | Soil787|Soil787.peg.5932 | -
MNXR95892_c | H+ + ATP + 4'-phosphopantetheine -> Diphosphate + Dephospho-CoA | cytosol | - | Soil787|Soil787.peg.1359 | -
MNXR141985_c | H+ + N-((R)-4-Phosphopantothenoyl)-L-cysteine -> CO2 + Phosphopantetheine | cytosol | - | Soil787|Soil787.peg.1403 and Soil787|Soil787.peg.1403 | -
MNXR103098_c | H+ + N-((R)-4-Phosphopantothenoyl)-L-cysteine -> CO2 + 4'-phosphopantetheine | cytosol | - | Soil787|Soil787.peg.1403 | -
MNXR96994_c | H2O + L-Cysteine -> H+ + Ammonium + Pyruvate + Hydrogen sulfide | cytosol | - | Soil787|Soil787.peg.1844 or Soil787|Soil787.peg.1116 | -
MNXR104382_c | O-Succinyl-L-homoserine + Hydrogen sulfide -> Homocysteine + Succinate | cytosol | - | Soil787|Soil787.peg.1694 | -
MNXR104634_c | L-selenocysteine + O-Succinyl-L-homoserine <-> Succinate + L-selenocystathionine | cytosol | - | Soil787|Soil787.peg.1845 or Soil787|Soil787.peg.1844 | -
MNXR104317_c | seleno-L-homocysteine + L-Serine <-> H2O + L-selenocystathionine | cytosol | - | Soil787|Soil787.peg.5907 or Soil787|Soil787.peg.1892 or Soil787|Soil787.peg.4999 | -
MNXR95631_c | O Acetyl L homoserine C6H11NO4 + Hydrogen sulfide -> Homocysteine + Acetate | cytosol | - | Soil787|Soil787.peg.1694 | -
MNXR96994_c | H2O + L-Cysteine -> 2 Ammonium + Pyruvate + hydrogen sulfide | cytosol | - | Soil787|Soil787.peg.6331 | -
MNXR103119_c | D-4'-Phosphopantothenate + L-Cysteine + CTP -> H+ + Diphosphate + CMP + N-((R)-4-Phosphopantothenoyl)-L-cysteine | cytosol | - | Soil787|Soil787.peg.1403 | -
MNXR107552_c_r | L-Cysteine + O-Succinyl-L-homoserine -> Succinate + D-cystathionine | cytosol | - | Soil787|Soil787.peg.1845 or Soil787|Soil787.peg.1844 | -
MNXR138196_c | L Cystathionine C7H14N2O4S + H2O -> Ammonium + Pyruvate + L-Homocysteine | cytosol | - | Soil787|Soil787.peg.1844 | -
MNXR138506_c | 2 S-Adenosyl-L-methionine + L-Homocysteine -> H+ + S-Adenosyl-L-homocysteine + L-Methionine | cytosol | - | Soil787|Soil787.peg.1408 | -
MNXR139032_c | H2O + L-Homocysteine -> 2 Ammonium + 2-Oxobutanoate + hydrogen sulfide | cytosol | - | Soil787|Soil787.peg.1845 or Soil787|Soil787.peg.1844 | -
MNXR138197_c | L-Serine + L-Homocysteine <-> H2O + L-Cystathionine | cytosol | - | Soil787|Soil787.peg.5907 or Soil787|Soil787.peg.1892 or Soil787|Soil787.peg.4999 | -
MNXR138161_c | H2O + L-Cystathionine -> Ammonium + Pyruvate + L-Homocysteine | cytosol | - | Soil787|Soil787.peg.1844 or Soil787|Soil787.peg.1845 | -
MNXR104383_c | Methanethiol CH4S + O-Succinyl-L-homoserine -> H+ + Succinate + L-Methionine | cytosol | - | Soil787|Soil787.peg.1845 | -
MNXR104384_c | H2O + O-Succinyl-L-homoserine -> H+ + Ammonium + 2-Oxobutanoate + Succinate | cytosol | - | Soil787|Soil787.peg.1116 or Soil787|Soil787.peg.1845 | -
MNXR99705_c_r | H2O + Fumarate -> (S)-malate | cytosol | - | Soil787|Soil787.peg.5741 | -
MNXR105032_c | UDP-N-acetyl-D-glucosamine + Phosphoenolpyruvate -> UDP N acetylglucosamine enolpyruvate + Phosphate | cytosol | - | Soil787|Soil787.peg.810 | -
MNXR141983_c | NADP+ + UDP MurNAc <-> H+ + UDP N acetylglucosamine enolpyruvate + NADPH | cytosol | - | Soil787|Soil787.peg.1566 | -
MNXR141027_c | H+ + UDP N acetylglucosamine enolpyruvate + NADPH -> NADP+ + UDP-N-acetyl-alpha-D-muramate | cytosol | - | Soil787|Soil787.peg.1566 | -
MNXR108012_c | UDP-N-acetyl-alpha-D-muramate + NAD+ <-> H+ + NADH + UDP N acetylglucosamine enolpyruvate | cytosol | - | Soil787|Soil787.peg.1566 | -
MNXR100460_c | H+ + GDP + Phosphoenolpyruvate -> Pyruvate + GTP | cytosol | - | Soil787|Soil787.peg.1633 or Soil787|Soil787.peg.5668 | -
MNXR97145_c | H+ + DADP + Phosphoenolpyruvate -> Pyruvate + DATP | cytosol | - | Soil787|Soil787.peg.1633 or Soil787|Soil787.peg.5668 | -
MNXR101884_c | DATP + NAD+ -> H+ + DADP + NADP+ | cytosol | - | Soil787|Soil787.peg.4061 | -
MNXR97173_c | H2O + DATP -> H+ + Diphosphate + DAMP | cytosol | - | Soil787|Soil787.peg.5932 | -
MNXR102036_c | H2O + DAMP -> Deoxyadenosine + Phosphate | cytosol | - | Soil787|Soil787.peg.1945 or Soil787|Soil787.peg.6651 | -
MNXR97076_c | H+ + H2O + Deoxyadenosine -> Ammonium + Deoxyinosine | cytosol | - | Soil787|Soil787.peg.6418 | -
MNXR97079_c | ATP + Deoxyadenosine -> H+ + DAMP + ADP | cytosol | - | Soil787|Soil787.peg.2519 | -
MNXR96117_c | ATP + DAMP -> DADP + ADP | cytosol | - | Soil787|Soil787.peg.6206 | -
MNXR106478_c | ATP + NDP -> ADP + Nucleoside triphosphate | cytosol | - | Soil787|Soil787.peg.3194 | -
MNXR94784_c | H+ + 2 Dehydro D gluconate + NADPH -> D-Gluconate + NADP+ | cytosol | - | Soil787|Soil787.peg.3150 or Soil787|Soil787.peg.5246 or Soil787|Soil787.peg.65 | -
MNXR139050_c | D-Gluconate -> H2O + 2-Dehydro-3-deoxy-D-gluconate | cytosol | - | Soil787|Soil787.peg.5747 | -
MNXR138209_c | ATP + 2-Dehydro-3-deoxy-D-gluconate -> H+ + 2-Dehydro-3-deoxy-D-gluconate 6-phosphate + ADP | cytosol | - | Soil787|Soil787.peg.6108 | -
MNXR100325_c | H+ + NADH + Hydroxypyruvate -> (R)-Glycerate + NAD+ | cytosol | - | Soil787|Soil787.peg.3150 or Soil787|Soil787.peg.5246 | -
MNXR100336_c | H+ + Hydroxypyruvate + NADPH -> (R)-Glycerate + NADP+ | cytosol | - | Soil787|Soil787.peg.3150 or Soil787|Soil787.peg.5246 or Soil787|Soil787.peg.65 or Soil787|Soil787.peg.5192 or Soil787|Soil787.peg.4866 or Soil787|Soil787.peg.5267 | -
MNXR95750_c | H2O + NADP+ + Acetaldehyde -> 2 H+ + Acetate + NADPH | cytosol | - | Soil787|Soil787.peg.3584 | -
MNXR95726_c | H+ + NADPH + Acetaldehyde -> Ethanol + NADP+ | cytosol | - | Soil787|Soil787.peg.3809 or Soil787|Soil787.peg.3899 | -
MNXR114203_c | Tabtoxin + H2O <-> L-Threonine + Tabtoxinine-beta-lactam | cytosol | - | Soil787|Soil787.peg.1068 or Soil787|Soil787.peg.336 | -
MNXR114204_c | L-Threonine + Tabtoxinine-beta-lactam + ATP <-> Tabtoxin + ADP + Phosphate | cytosol | - | Soil787|Soil787.peg.1068 or Soil787|Soil787.peg.336 | -
MNXR116785_c | CoA + H2O + NAD+ + (S)-methylmalonate-semialdehyde -> H+ + NADH + Bicarbonate + Propanoyl-CoA | cytosol | - | Soil787|Soil787.peg.5697 | -
MNXR95644_c | 5-amino-1-(5-phospho-D-ribosyl)imidazole + ATP + Bicarbonate -> H+ + 5-phosphoribosyl-5-carboxyaminoimidazole + ADP + Phosphate | cytosol | - | Soil787|Soil787.peg.4057 | -
MNXR96485_c | H2O + 2 ATP + L-Glutamine + Bicarbonate -> 2 H+ + Carbamoyl phosphate + 2 ADP + L-Glutamate + Phosphate | cytosol | - | Soil787|Soil787.peg.1538 or (Soil787|Soil787.peg.1538 and Soil787|Soil787.peg.1539) | -
MNXR100482_c | CO2 + H2O <-> H+ + Bicarbonate | cytosol | - | Soil787|Soil787.peg.3671 (can also be spontaneous) | -
MNXR103100_c | ATP + Bicarbonate + Propanoyl-CoA <-> H+ + ADP + (S)-Methylmalonyl-CoA + Phosphate | cytosol | - | Soil787|Soil787.peg.793 or Soil787|Soil787.peg.3059 | -
MNXR101657_c | (R)-Methylmalonyl-CoA <-> (S)-Methylmalonyl-CoA | cytosol | - | Soil787|Soil787.peg.6427 | -
MNXR114256_c | ATP + Bicarbonate <-> Carboxyphosphate + ADP | cytosol | - | Soil787|Soil787.peg.1538 or Soil787|Soil787.peg.1539 | -
MNXR114257_c | Carboxyphosphate + 2 Ammonium <-> carbamate + Phosphate | cytosol | - | Soil787|Soil787.peg.1538 or Soil787|Soil787.peg.1539 | -
MNXR95762_c | H2O + NAD+ + (S)-methylmalonate-semialdehyde <-> H+ + NADH + methylmalonate | cytosol | - | Soil787|Soil787.peg.3584 or Soil787|Soil787.peg.284 or Soil787|Soil787.peg.5219 | -
MNXR108133_c | CoA + methylmalonate + ATP <-> Diphosphate + AMP + (R)-Methylmalonyl-CoA | cytosol | - | Soil787|Soil787.peg.3857 | -
MNXR112589_c | H+ + NADH + trichloroethene + 2 H2O + O2 <-> 2 Formate + 6 Chloride + NAD+ | cytosol | - | Soil787|Soil787.peg.924 | -
MNXR96088_c | H2O + O2 + L-Aspartate -> Ammonium + Hydrogen peroxide + Oxaloacetate | cytosol | - | Soil787|Soil787.peg.5912 | -
MNXR96091_c | Ubiquinone-8 + L-Aspartate -> H+ + Ubiquinol-8 + Iminoaspartate | cytosol | - | Soil787|Soil787.peg.5912 | -
MNXR96094_c | O2 + L-Aspartate -> H+ + Hydrogen peroxide + Iminoaspartate | cytosol | - | Soil787|Soil787.peg.5912 | -
MNXR96099_c | L-Aspartate -> Ammonium + Fumarate | cytosol | - | Soil787|Soil787.peg.3874 | -
MNXR105129_c | 2-keto-4-methylthiobutyrate + L-Aspartate -> Oxaloacetate + L-Methionine | cytosol | - | Soil787|Soil787.peg.3256 | -
MNXR103158_c | ATP + L-Aspartate + 5-amino-1-(5-phospho-D-ribosyl)imidazole-4-carboxylate -> H+ + ADP + Phosphate + SAICAR | cytosol | - | Soil787|Soil787.peg.4703 | -
MNXR96085_c | ATP + L-Aspartate -> 4-Phospho-L-aspartate + ADP | cytosol | - | Soil787|Soil787.peg.1238 or Soil787|Soil787.peg.3045 | -
MNXR96039_c_2 | H+ + 4-Phospho-L-aspartate + NADPH -> L-Aspartate 4-semialdehyde + NADP+ + Phosphate | cytosol | - | Soil787|Soil787.peg.5442 | -
MNXR103121_c | Prephenate + NAD+ -> NADH + CO2 + 3-(4-Hydroxyphenyl)pyruvate | cytosol | - | Soil787|Soil787.peg.3207 | -
MNXR138717_c | H+ + Prephenate -> CO2 + H2O + Phenylpyruvate | cytosol | - | Soil787|Soil787.peg.2236 | -
MNXR103122_c | NADP+ + Prephenate -> CO2 + 3-(4-Hydroxyphenyl)pyruvate + NADPH | cytosol | - | Soil787|Soil787.peg.3207 | -
MNXR117388_c | O2 + 4 a menaquinol -> 4 a menaquinone + 2 H2O | cytosol | - | Soil787|Soil787.peg.625 or Soil787|Soil787.peg.626 or Soil787|Soil787.peg.627 or Soil787|Soil787.peg.2525 or Soil787|Soil787.peg.4631 or Soil787|Soil787.peg.4632 | -
MNXR123387_c | H+ + NADH + 2 a menaquinone -> 2 a menaquinol + NAD+ | cytosol | - | Soil787|Soil787.peg.4140 | -
MNXR138975_c | H+ + O2 + NADPH + L-Arginine -> H2O + NADP+ + N omega Hydroxyarginine | cytosol | - | Soil787|Soil787.peg.660 | -
R11712_c | 2 O2 + 2 L-Arginine + 4 Flavodoxin (reduced) - obsolete <-> 2 H2O + 4 Flavodoxin (oxidized) - obsolete + 2 N omega Hydroxyarginine | cytosol | - | Soil787|Soil787.peg.660 | -
R11713_c | 2 O2 + 2 Flavodoxin (reduced) - obsolete + 2 N omega Hydroxyarginine <-> 2 H2O + 2 L-Citrulline + 2 Nitric oxide + 2 Flavodoxin (oxidized) - obsolete | cytosol | - | Soil787|Soil787.peg.660 | -
MNXR101996_c | NADH + 2 Nitric oxide + 2 O2 -> H+ + 2 Nitrate + NAD+ | cytosol | - | Soil787|Soil787.peg.5725 | -
MNXR101997_c | 2 Nitric oxide + 2 O2 + NADPH -> H+ + 2 Nitrate + NADP+ | cytosol | - | Soil787|Soil787.peg.5725 | -
MNXR118172_c | 2 O2 + 2 L-Arginine + 2 Flavodoxin (reduced) - obsolete -> 2 H2O + 2 Nω-hydroxy-L-arginine + 2 Flavodoxin (oxidized) - obsolete | cytosol | - | Soil787|Soil787.peg.660 | -
MNXR118173_c | 2 O2 + 2 Nω-hydroxy-L-arginine + Flavodoxin (reduced) - obsolete -> 2 H+ + 2 H2O + 2 L-Citrulline + 2 Nitric oxide + Flavodoxin (oxidized) - obsolete | cytosol | - | Soil787|Soil787.peg.660 | -
MNXR118174_c | 4 O2 + 2 L-Arginine + 3 Flavodoxin (reduced) - obsolete -> 2 H+ + 4 H2O + 2 L-Citrulline + 2 Nitric oxide + 3 Flavodoxin (oxidized) - obsolete | cytosol | - | Soil787|Soil787.peg.660 | -
MNXR100830_c | IMP + H2O + NAD+ <-> H+ + NADH + XMP | cytosol | - | Soil787|Soil787.peg.5446 or Soil787|Soil787.peg.6737 or Soil787|Soil787.peg.5237 or Soil787|Soil787.peg.1491 | -
MNXR102029_c | H2O + XMP -> Xanthosine + Phosphate | cytosol | - | Soil787|Soil787.peg.3291 or Soil787|Soil787.peg.6424 | -
MNXR103349_c | Xanthosine + Phosphate -> Xanthine + Alpha-D-Ribose 1-phosphate | cytosol | - | Soil787|Soil787.peg.3115 or Soil787|Soil787.peg.3116 | -
MNXR100383_c | 2 Ammonium + XMP + ATP -> 2 H+ + Diphosphate + GMP + AMP | cytosol | - | Soil787|Soil787.peg.6129 | -
MNXR102053_c | H2O + CTP -> H+ + Diphosphate + CMP | cytosol | - | Soil787|Soil787.peg.1012 or Soil787|Soil787.peg.5180 or Soil787|Soil787.peg.5932 | -
MNXR104076_c | CTP + Reduced thioredoxin -> Oxidized thioredoxin + H2O + DCTP | cytosol | - | Soil787|Soil787.peg.111 | -
MNXR101886_c | DCTP + NAD+ -> H+ + DCDP + NADP+ | cytosol | - | Soil787|Soil787.peg.4061 | -
MNXR97203_c | H2O + DCTP -> H+ + Diphosphate + DCMP | cytosol | - | Soil787|Soil787.peg.1012 or Soil787|Soil787.peg.5180 or Soil787|Soil787.peg.5932 | -
MNXR102033_c | H2O + DCMP -> Deoxycytidine + Phosphate | cytosol | - | Soil787|Soil787.peg.1945 or Soil787|Soil787.peg.6651 | -
MNXR95433_c | ATP + Deoxycytidine -> H+ + DCMP + ADP | cytosol | - | Soil787|Soil787.peg.2519 | -
MNXR97185_c | H+ + H2O + DCMP -> Ammonium + DUMP | cytosol | - | Soil787|Soil787.peg.3480 | -
MNXR141921_c | DUMP + 5 10 Methylenetetrahydrofolate -> DTMP + 7,8-Dihydrofolate | cytosol | - | Soil787|Soil787.peg.1973 | -
MNXR105160_c | DUMP + ATP -> DUDP + ADP | cytosol | - | Soil787|Soil787.peg.5963 | -
MNXR97053_c | DCMP + ATP -> DCDP + ADP | cytosol | - | Soil787|Soil787.peg.3165 | -
MNXR97207_c | H+ + H2O + Deoxycytidine -> Ammonium + Deoxyuridine | cytosol | - | Soil787|Soil787.peg.5977 | -
MNXR101661_c | Succinyl-CoA -> (R)-Methylmalonyl-CoA | cytosol | - | Soil787|Soil787.peg.1150 | -
MNXR104542_c | H+ + NADPH + Succinyl-CoA <-> CoA + Succinic semialdehyde + NADP+ | cytosol | - | Soil787|Soil787.peg.5219 | -
MNXR95191_c | H2O + 4-Aminobutanal + NAD+ -> 2 H+ + NADH + 4-Aminobutanoate | cytosol | - | Soil787|Soil787.peg.3584 or Soil787|Soil787.peg.5219 | -
MNXR95529_c | H2O + Agmatine -> N-Carbamoylputrescine + Ammonium | cytosol | - | Soil787|Soil787.peg.5729 | -
MNXR96483_c | 2 H+ + N-Carbamoylputrescine + 2 H2O -> Putrescine + Ammonium + Bicarbonate | cytosol | - | Soil787|Soil787.peg.1174 | -
MNXR96800_c | 2 H+ + N-Carbamoylputrescine + H2O -> Putrescine + CO2 + 2 Ammonium | cytosol | - | Soil787|Soil787.peg.5730 | -
MNXR100392_c | H2O + Guanosine -> D-Ribose + Guanine | cytosol | - | Soil787|Soil787.peg.3767 or Soil787|Soil787.peg.3768 or Soil787|Soil787.peg.3781 | -
MNXR112349_c | 2 UDP-N-acetyl-D-glucosamine + di-trans,octa-cis-undecaprenyl phosphate -> Undecaprenyl diphospho N acetyl glucosamine + UMP | cytosol | - | Soil787|Soil787.peg.5494 | -
MNXR141025_c | 2 UDP-N-acetyl-D-glucosamine <-> UDP-N-acetyl-alpha-D-mannosamine | cytosol | - | Soil787|Soil787.peg.6706 | -
MNXR96945_c | UTP + H2O + ATP + L-Glutamine -> 2 H+ + CTP + ADP + L-Glutamate + Phosphate | cytosol | - | Soil787|Soil787.peg.4482 or Soil787|Soil787.peg.4978 | -
MNXR100030_c | H2O + L-Glutamine -> Ammonium + L-Glutamate | cytosol | - | Soil787|Soil787.peg.1910 or Soil787|Soil787.peg.5827 | -
MNXR95432_c | H+ + H2O + Adenosine -> Ammonium + Inosine | cytosol | - | Soil787|Soil787.peg.6418 | -
MNXR95456_c | Adenosine + ATP -> H+ + AMP + ADP | cytosol | - | Soil787|Soil787.peg.2519 | -
MNXR95459_c | H2O + Adenosine -> Adenine + D-Ribose | cytosol | - | Soil787|Soil787.peg.3767 | -
MNXR103045_c | ATP + 4-Amino-2-methyl-5-phosphomethylpyrimidine -> 2-Methyl-4-amino-5-hydroxymethylpyrimidine diphosphate + ADP | cytosol | - | Soil787|Soil787.peg.647 | -
MNXR94806_c | 2-Methyl-4-amino-5-hydroxymethylpyrimidine diphosphate + H2O -> H+ + 4-Amino-2-methyl-5-phosphomethylpyrimidine + Phosphate | cytosol | - | Soil787|Soil787.peg.6416 or Soil787|Soil787.peg.6844 | -
MNXR140056_c | H2O + FORMYL-THF-GLU-N -> H+ + Formate + Tetrahydrofolate | cytosol | - | Soil787|Soil787.peg.5283 | -
MNXR101753_c | H+ + 5,10-Methylenetetrahydrofolate + FADH2 -> 5-Methyltetrahydrofolate + FAD | cytosol | - | Soil787|Soil787.peg.4643 | -
MNXR142121_c | 5-Methyltetrahydrofolate + NAD+ <-> H+ + NADH + 5 10 Methylenetetrahydrofolate | cytosol | - | Soil787|Soil787.peg.6364 or Soil787|Soil787.peg.1408 or Soil787|Soil787.peg.4643 or Soil787|Soil787.peg.6363 | -
MNXR101752_c | 2 H+ + 5,10-Methylenetetrahydrofolate + NADPH -> 5-Methyltetrahydrofolate + NADP+ | cytosol | - | Soil787|Soil787.peg.1408 or Soil787|Soil787.peg.4643 | -
MNXR140540_c | 2 Sucrose + ATP <-> H+ + ADP + 2 Sucrose 6-phosphate | cytosol | - | Soil787|Soil787.peg.3013 | -
MNXR139974_c | H2O + 2 Sucrose 6-phosphate -> β-D-fructofuranose + Beta D glucose 6 phosphate C6H11O9P | cytosol | - | Soil787|Soil787.peg.1055 or Soil787|Soil787.peg.2906 or Soil787|Soil787.peg.4173 or Soil787|Soil787.peg.4317 or Soil787|Soil787.peg.6681 | -
MNXR104242_c | 2 Sucrose + H2O <-> β-D-fructofuranose + alpha-D-glucopyranose | cytosol | - | Soil787|Soil787.peg.4173 or Soil787|Soil787.peg.2906 or Soil787|Soil787.peg.1055 | -
MNXR140843_c | O2 + L-Tryptophan -> N Formylkynurenine | cytosol | - | Soil787|Soil787.peg.2721 | -
MNXR140022_c | H2O + N Formylkynurenine -> H+ + L Kynurenine + Formate | cytosol | - | Soil787|Soil787.peg.2722 | -
MNXR100946_c | H2O + L Kynurenine -> H+ + L-Alanine + 2 3 Hydroxyanthranilate | cytosol | - | Soil787|Soil787.peg.2720 | -
MNXR99889_c | C'-(3-Indolyl)-glycerol 3-phosphate -> Indole + Glyceraldehyde 3-phosphate | cytosol | - | Soil787|Soil787.peg.3205 | -
MNXR104946_c | Indole + L-Serine -> H2O + L-Tryptophan | cytosol | - | Soil787|Soil787.peg.3204 | -
MNXR138955_c | 4 H+ + O2 + 4 Ferrocytochrome C <-> 2 H2O + 4 Ferricytochrome c C42H52FeN8O6S2 | cytosol | - | Soil787|Soil787.peg.627 or Soil787|Soil787.peg.626 or Soil787|Soil787.peg.625 | -
MNXR139901_c | Ubiquinol + 2 Cytochromes-C-Oxidized <-> 2 H+ + Ubiquinone + 4 Ferrocytochrome C | cytosol | - | Soil787|Soil787.peg.1243 | -
MNXR140037_c | 4 H+ + O2 + 8 Ferrocytochrome C -> 2 H2O + 4 Cytochromes-C-Oxidized | cytosol | - | Soil787|Soil787.peg.626 or Soil787|Soil787.peg.4632 or Soil787|Soil787.peg.2525 or Soil787|Soil787.peg.627 or Soil787|Soil787.peg.625 | -
MNXR100664_c | ATP + 4-Amino-5-hydroxymethyl-2-methylpyrimidine -> H+ + ADP + 4-Amino-2-methyl-5-phosphomethylpyrimidine | cytosol | - | Soil787|Soil787.peg.647 | -
MNXR139017_c | H2O + 10-Formyltetrahydrofolate -> H+ + Formate + Tetrahydrofolate | cytosol | - | Soil787|Soil787.peg.5283 | -
MNXR101242_c | NADP+ + L-Serine <-> H+ + 2-Aminomalonate semialdehyde + NADPH | cytosol | - | Soil787|Soil787.peg.220 or Soil787|Soil787.peg.702 | -
MNXR97797_c | NADP+ + D-Serine <-> H+ + 2-Aminomalonate semialdehyde + NADPH | cytosol | - | Soil787|Soil787.peg.702 | -
MNXR104332_c | H+ + ATP + L-Serine <-> Diphosphate + L-seryl-AMP | cytosol | - | - | -
MNXR97933_c | 3 L-seryl-AMP + 3 (2,3-Dihydroxybenzoyl)adenylate -> 9 H+ + 6 AMP + Enterochelin | cytosol | - | - | -
MNXR97934_c | 3 H2O + Enterochelin -> 3 H+ + 3 2,3-dihydroxybenzoylserine | cytosol | - | Soil787|Soil787.peg.2180 | -
MNXR97370_c | 2,3-dihydroxybenzoylserine + H2O -> H+ + 2,3-Dihydroxybenzoate + L-Serine | cytosol | - | - | -
MNXR97369_c | ATP + 2,3-Dihydroxybenzoate -> Diphosphate + (2,3-Dihydroxybenzoyl)adenylate | cytosol | - | - | -
MNXR111244_c | 6 ATP + 3 2,3-Dihydroxybenzoate + 3 L-Serine -> 3 H+ + 6 Diphosphate + 6 AMP + Enterochelin | cytosol | - | Soil787|Soil787.peg.3857 or Soil787|Soil787.peg.3861 or Soil787|Soil787.peg.3860 or Soil787|Soil787.peg.3858 or Soil787|Soil787.peg.3859 | -
MNXR104339_c | L-Serine -> Ammonium + Pyruvate | cytosol | - | Soil787|Soil787.peg.1989 and Soil787|Soil787.peg.1990 | -
MNXR104348_c | L-Serine -> D-Serine | cytosol | - | Soil787|Soil787.peg.4809 | -